# Cardiolipin Biosynthesis CL(i-12:0/a-25:0/i-17:0/i-16:0)[rac] (SMP0550960)

Organism: Bos taurus
Category: Metabolite Pathway / Metabolic
Propagated by homology from SMP0371991

## Description
Cardiolipin (CL) is an important component of the inner mitochondrial membrane where it constitutes about 20% of the total lipid composition. It is essential for the optimal function of numerous enzymes that are involved in mitochondrial energy metabolism (Wikipedia). Cardiolipin biosynthesis occurs mainly in the mitochondria, but there also exists an alternative synthesis route for CDP-diacylglycerol that takes place in the endoplasmic reticulum. This second route may supplement this pathway. All membrane-localized enzymes are coloured dark green in the image. First, dihydroxyacetone phosphate (or glycerone phosphate) from glycolysis is used by the cytosolic enzyme glycerol-3-phosphate dehydrogenase [NAD(+)] to synthesize sn-glycerol 3-phosphate. Second, the mitochondrial outer membrane enzyme glycerol-3-phosphate acyltransferase esterifies an acyl-group to the sn-1 position of sn-glycerol 3-phosphate to form 1-acyl-sn-glycerol 3-phosphate (lysophosphatidic acid or LPA). Third, the enzyme 1-acyl-sn-glycerol-3-phosphate acyltransferase converts LPA into phosphatidic acid (PA or 1,2-diacyl-sn-glycerol 3-phosphate) by esterifying an acyl-group to the sn-2 position of the glycerol backbone. PA is then transferred to the inner mitochondrial membrane to continue cardiolipin synthesis. Fourth, magnesium-dependent phosphatidate cytidylyltransferase catalyzes the conversion of PA into CDP-diacylglycerol. Fifth, CDP-diacylglycerol--glycerol-3-phosphate 3-phosphatidyltransferase synthesizes phosphatidylglycerophosphate (PGP). Sixth, phosphatidylglycerophosphatase and protein-tyrosine phosphatase dephosphorylates PGP to form phosphatidylglycerol (PG). Last, cardiolipin synthase catalyzes the synthesis of cardiolipin by transferring a phosphatidyl group from a second CDP-diacylglycerol to PG. It requires a divalent metal cation cofactor.

## Proteins
Glycerol-3-phosphate dehydrogenase [NAD(+)], cytoplasmic (GPD1, Q5EA88); Glycerol-3-phosphate dehydrogenase [NAD(+)], cytoplasmic (GPD1, Q2HJE6); Phosphatidate cytidylyltransferase 2 (CDS2, A0JNC1); CDP-diacylglycerol--glycerol-3-phosphate 3-phosphatidyltransferase, mitochondrial (PGS1, Q2KJ28); Glycerol-3-phosphate acyltransferase; 1-Acyl-sn-glycerol-3-phosphate acyltransferase epsilon; Phosphatidylglycerophosphatase and protein-tyrosine phosphatase 1; Cardiolipin synthase

## Genes in the diagram
GPAM, AGPAT4, PTPMT1, CRLS1

## Metabolites
Anteisopentacosanoyl-CoA; CDP-DG(i-12:0/a-25:0); CDP-DG(i-17:0/i-16:0); Coenzyme A; Cytidine monophosphate; Cytidine triphosphate; Dihydroxyacetone phosphate; Glycerol 3-phosphate; Hydrogen Ion; Isododecanoyl-CoA; LysoPA(i-12:0/0:0); NAD; NADH; PA(i-12:0/a-25:0); PG(16:0/16:0); PGP(i-12:0/a-25:0); Phosphate; Pyrophosphate; Water

## Reactions among these elements
1. Dihydroxyacetone phosphate + NADH => Glycerol 3-phosphate + NAD; catalyst: Glycerol-3-phosphate dehydrogenase [NAD(+)], cytoplasmic (GPD1)
2. Isododecanoyl-CoA + Glycerol 3-phosphate => Coenzyme A + LysoPA(i-12:0/0:0); catalyst: Glycerol-3-phosphate acyltransferase
3. LysoPA(i-12:0/0:0) + Anteisopentacosanoyl-CoA => PA(i-12:0/a-25:0) + Coenzyme A; catalyst: 1-Acyl-sn-glycerol-3-phosphate acyltransferase epsilon
4. Cytidine triphosphate + PA(i-12:0/a-25:0) => Pyrophosphate + CDP-DG(i-12:0/a-25:0); catalyst: Phosphatidate cytidylyltransferase 2
5. CDP-DG(i-12:0/a-25:0) + Glycerol 3-phosphate => PGP(i-12:0/a-25:0) + Cytidine monophosphate; catalyst: CDP-diacylglycerol--glycerol-3-phosphate 3-phosphatidyltransferase, mitochondrial

## References
PMID 16305752, PMID 16276094, PMID 19393038